Organism: Drosophila melanogaster
Category: Metabolic

## Steps
1. NADH + Dihydroxyacetone phosphate + Hydrogen Ion => NAD + Glycerol 3-phosphate; catalyst: Glycerol-3-phosphate dehydrogenase [NAD(+)], cytoplasmic (Gpdh)
2. Tetradecanoyl-CoA + Glycerol 3-phosphate => Coenzyme A + LPA(14:0/0:0); catalyst: BcDNA.GH07066 (mino)
3. Transport: LPA(14:0/0:0) [Mitochondrial Outer Membrane] => LPA(14:0/0:0) [Endoplasmic Reticulum Membrane]
4. Palmityl-CoA + LPA(14:0/0:0) => Coenzyme A + PA(14:0/16:0); catalyst: 1-acyl-sn-glycerol-3-phosphate acyltransferase (Agpat1)
5. Water + PA(14:0/16:0) => DG(14:0/16:0/0:0) + Phosphate; catalyst: Phosphatidate phosphatase (wun)
6. Arachidonyl-CoA + DG(14:0/16:0/0:0) => Coenzyme A + TG(14:0/16:0/20:4(5Z,8Z,11Z,14Z)); catalyst: O-acyltransferase (CG8112)

## Linked pathways
Glycolysis via Dihydroxyacetone phosphate

## Proteins
Putative phosphatidate phosphatase (wun, Q9V576); BcDNA.GH07066 (mino, Q9Y137); O-acyltransferase (CG8112, Q8MYW9); 1-acyl-sn-glycerol-3-phosphate acyltransferase (Agpat1, Q9VYJ4); Glycerol-3-phosphate dehydrogenase [NAD(+)], cytoplasmic (Gpdh, Q9VML0)

## Metabolites
Arachidonyl-CoA; Coenzyme A; DG(14:0/16:0/0:0); Dihydroxyacetone phosphate; Glycerol 3-phosphate; Hydrogen Ion; LPA(14:0/0:0); NAD; NADH; PA(14:0/16:0); Palmityl-CoA; Phosphate; TG(14:0/16:0/20:4(5Z,8Z,11Z,14Z)); Tetradecanoyl-CoA; Water

## Summary
A triglyceride (TG, triacylglycerol, TAG, or triacylglyceride) is an ester derived from glycerol and three fatty acids. Triglycerides are the main constituents of body fat in humans and other animals, as well as vegetable fat (Wikipedia). De novo biosynthesis of triglycerides is also known as the phosphatidic acid pathway. All membrane-localized enzymes are coloured dark green in the image. First, dihydroxyacetone phosphate (or glycerone phosphate) from glycolysis is used by the cytoplasmic enzyme glycerol-3-phosphate dehydrogenase [NAD(+)] to synthesize sn-glycerol 3-phosphate. Second, the mitochondrial outer membrane enzyme glycerol-3-phosphate acyltransferase esterifies an acyl-group to the sn-1 position of sn-glycerol 3-phosphate to form 1-acyl-sn-glycerol 3-phosphate (lysophosphatidic acid or LPA). The next three steps are localized to the endoplasmic reticulum membrane. The enzyme 1-acyl-sn-glycerol-3-phosphate acyltransferase converts LPA into phosphatidic acid (1,2-diacyl-sn-glycerol 3-phosphate) by esterifying an acyl-group to the sn-2 position of the glycerol backbone. Next, phosphatidate phosphatase catalyzes the conversion of phosphatidic acid into diacylglycerol. Last, the enzyme diacylglycerol O-acyltransferase synthesizes triacylglycerol from diacylglycerol and a fatty acyl-CoA.

Pathway: De Novo Triacylglycerol Biosynthesis TG(14:0/16:0/20:4(5Z,8Z,11Z,14Z)) (SMP0095751, PW096774)